De Novo Triacylglycerol Biosynthesis TG(14:1(9Z)/20:2(11Z,14Z)/22:4(7Z,10Z,13Z,16Z)) (SMP0032568, PW033468)

Organism: Homo sapiens
Category: Metabolite Pathway / Metabolic

Summary
A triglyceride (TG, triacylglycerol, TAG, or triacylglyceride) is an ester derived from glycerol and three fatty acids. Triglycerides are the main constituents of body fat in humans and other animals, as well as vegetable fat. They are also present in the blood to enable the bidirectional transference of adipose fat and blood glucose from the liver, and are a major component of human skin oils. (Wikipedia) De novo biosynthesis of triglycerides is also known as the phosphatidic acid pathway, and it is mainly associated with the liver and adipose tissue. All membrane-localized enzymes are coloured dark green in the image. First, dihydroxyacetone phosphate (or glycerone phosphate) from glycolysis is used by the cytosolic enzyme glycerol-3-phosphate dehydrogenase [NAD(+)] to synthesize sn-glycerol 3-phosphate. Second, the mitochondrial outer membrane enzyme glycerol-3-phosphate acyltransferase esterifies an acyl-group to the sn-1 position of sn-glycerol 3-phosphate to form 1-acyl-sn-glycerol 3-phosphate (lysophosphatidic acid or LPA). The next three steps are localized to the endoplasmic reticulum membrane. The enzyme 1-acyl-sn-glycerol-3-phosphate acyltransferase converts LPA into phosphatidic acid (1,2-diacyl-sn-glycerol 3-phosphate) by esterifying an acyl-group to the sn-2 position of the glycerol backbone. Next, magnesium-dependent phosphatidate phosphatase catalyzes the conversion of phosphatidic acid into diacylglycerol. Last, the enzyme diacylglycerol O-acyltransferase synthesizes triacylglycerol from diacylglycerol and a fatty acyl-CoA.

Reactions and transport
1. NADH + Dihydroxyacetone phosphate + Hydrogen Ion => NAD + Glycerol 3-phosphate; catalyst: Glycerol-3-phosphate dehydrogenase [NAD(+)], cytoplasmic (GPD1)
2. Myristoleoyl-CoA + Glycerol 3-phosphate => Coenzyme A + LPA(14:1(9Z)/0:0); catalyst: Glycerol-3-phosphate acyltransferase 1, mitochondrial (GPAM)
3. LPA(14:1(9Z)/0:0) + Eicosadienoyl-CoA => Coenzyme A + PA(14:1(9Z)/20:2(11Z,14Z)); catalyst: 1-acyl-sn-glycerol-3-phosphate acyltransferase alpha (AGPAT1)
4. PA(14:1(9Z)/20:2(11Z,14Z)) + Water => DG(14:1(9Z)/20:2(11Z,14Z)/0:0) + Phosphate; catalyst: Phosphatidate phosphatase LPIN1 (LPIN1)
5. DG(14:1(9Z)/20:2(11Z,14Z)/0:0) + Adrenoyl-CoA => Coenzyme A + TG(14:1(9Z)/20:2(11Z,14Z)/22:4(7Z,10Z,13Z,16Z)); catalyst: Diacylglycerol O-acyltransferase 1 (DGAT1)

Linked pathways
Glycolysis via Dihydroxyacetone phosphate

Proteins
Glycerol-3-phosphate acyltransferase 1, mitochondrial (GPAM, Q9HCL2); Glycerol-3-phosphate dehydrogenase [NAD(+)], cytoplasmic (GPD1, P21695); 1-acyl-sn-glycerol-3-phosphate acyltransferase alpha (AGPAT1, Q99943); Diacylglycerol O-acyltransferase 1 (DGAT1, O75907); Phosphatidate phosphatase LPIN1 (LPIN1, Q14693)

Metabolites
Adrenoyl-CoA; Coenzyme A; DG(14:1(9Z)/20:2(11Z,14Z)/0:0); Dihydroxyacetone phosphate; Eicosadienoyl-CoA; Glycerol 3-phosphate; Hydrogen Ion; LPA(14:1(9Z)/0:0); Myristoleoyl-CoA; NAD; NADH; PA(14:1(9Z)/20:2(11Z,14Z)); Phosphate; TG(14:1(9Z)/20:2(11Z,14Z)/22:4(7Z,10Z,13Z,16Z)); Water

References
PMID 18238778, PMID 21873652, PMID 16214399, PMID 8944226, PMID 24549054, PMID 7772607, PMID 14702039, PMID 17974005